Prokaryote_Universal (emmamglass/reconstructor): superpathway of (Kdo)2-lipid A biosynthesis
Organism: an organism or community that the file does not name
10 reactions.
The model file names no subsystems; reactions are grouped by the subsystem or pathway that their identifiers have in BiGG, VMH, KEGG or MetaCyc, so a group may be only a fragment of its pathway.

reaction | equation | compartment | EC | gene rule | PMID
rxn20500_c: Palmitoleoyl [Acyl-Carrier-Protein]-Dependent Acyltransferase | kdo2-lipid iva + O-(S-9Z-hexadecenoylpantetheine-4'-phosphoryl)-L-serine residue ⇌ ACP + (9Z)-hexadec-9-enoyl-Kdo2-lipid IVA | cytosol | 2.3.1.-, 2.3.1.242 | - | -
rxn20225_c: MYRPALMTRAN-RXN | (9Z)-hexadec-9-enoyl-Kdo2-lipid IVA + Myristoyl-ACP ⇌ ACP + cold adapted KDO(2)-lipid (A) | cytosol | 2.3.1.- | - | -
rxn20226_c: MYRPALMTRAN-RXN | (9Z)-hexadec-9-enoyl-Kdo2-lipid IVA + Myristoyl-ACP ⇌ ACP + cold adapted KDO(2)-lipid (A) | cytosol | 2.3.1.- | - | -
rxn20501_c: Palmitoleoyl [Acyl-Carrier-Protein]-Dependent Acyltransferase | kdo2-lipid iva + O-(S-9Z-hexadecenoylpantetheine-4'-phosphoryl)-L-serine residue ⇌ ACP + (9Z)-hexadec-9-enoyl-Kdo2-lipid IVA | cytosol | 2.3.1.-, 2.3.1.242 | - | -
rxn01117_c: D-Arabinose-5-Phosphate Aldose-Ketose-Isomerase | D-Arabinose5-phosphate ⇌ D-Ribulose5-phosphate | cytosol | 5.3.1.13 | - | -
rxn32027_c: D-Arabinose-5-Phosphate Aldose-Ketose-Isomerase | D-Ribulose5-phosphate ⇌ D-Arabinose5-phosphate | cytosol | 5.3.1.13 | - | -
rxn32028_c: D-Arabinose-5-Phosphate Aldose-Ketose-Isomerase | D-Ribulose5-phosphate ⇌ D-Arabinose5-phosphate | cytosol | 5.3.1.13 | - | -
rxn32044_c: D-Arabinose-5-Phosphate Aldose-Ketose-Isomerase | D-Ribulose5-phosphate ⇌ D-Arabinose5-phosphate | cytosol | 5.3.1.13 | - | -
rxn43142_c | D-Arabinose5-phosphate ⇌ D-arabinofuranose 5-phosphate | cytosol | - | - | -
rxn43138_c | H2O + Phosphoenolpyruvate + D-arabinofuranose 5-phosphate → Phosphate + 3-Deoxy-D-manno-octulosonate8-phosphate | cytosol | 2.5.1.55 | - | -